A KEGG organism pathway
Organism: Pseudomonas solani PSBB082 (Prokaryotes > Bacteria > other Gammaproteobacteria > Pseudomonas)
The steps and any description are KEGG's general ones. This genome's genes are matched to them by orthology.
Only part of this genome's gene assignments is listed here.

[Reaction sequence 1 (genes listed for only part of it)]
1. Oxaloacetate + Propanoyl-CoA <=> 2-Methylcitrate. 2-Methylcitrate + CoA <=> Propanoyl-CoA + Oxaloacetate + H2O (R00931, EC 2.3.3.5). Catalysed by 2-methylcitrate synthase: prpC (ACSC9U_15590).
2. 2-Methylcitrate => 2-Methyl-trans-aconitate. 2-Methylcitrate <=> 2-Methyl-trans-aconitate + H2O (R11263, EC 4.2.1.117). Catalysed by 2-methylcitrate dehydratase (2-methyl-trans-aconitate forming): acnD (ACSC9U_15585).
3. 2-Methyl-trans-aconitate <=> (Z)-But-2-ene-1,2,3-tricarboxylate (R11264, EC 5.3.3.-). Catalysed by 2-methylaconitate isomerase: prpF (ACSC9U_15580).
4. (Z)-But-2-ene-1,2,3-tricarboxylate <=> (2S,3R)-3-Hydroxybutane-1,2,3-tricarboxylate. (2S,3R)-3-Hydroxybutane-1,2,3-tricarboxylate <=> (Z)-But-2-ene-1,2,3-tricarboxylate + H2O (R04425, EC 4.2.1.99). Catalysed by aconitate hydratase 2 / 2-methylisocitrate dehydratase: acnB (ACSC9U_15445).
5. (2S,3R)-3-Hydroxybutane-1,2,3-tricarboxylate <=> Succinate. (2S,3R)-3-Hydroxybutane-1,2,3-tricarboxylate <=> Pyruvate + Succinate (R00409, EC 4.1.3.30). Catalysed by methylisocitrate lyase: prpB (ACSC9U_15595).
6. Succinate => Fumarate. Reaction R02164.
7. Fumarate => (S)-Malate. Reaction R01082.
8. (S)-Malate => Oxaloacetate. Reaction R00342 or R00361.

[Further reactions]
  Propenoyl-CoA <=> 3-Hydroxypropionyl-CoA. 3-Hydroxypropionyl-CoA <=> Propenoyl-CoA + H2O (R03045, EC 4.2.1.17). Catalysed by 3-hydroxyacyl-CoA dehydrogenase / enoyl-CoA hydratase / 3-hydroxybutyryl-CoA epimerase / enoyl-CoA isomerase: fadB (ACSC9U_16380).
  Propanoyl phosphate <=> Propanoyl-CoA. Propanoyl-CoA + Orthophosphate <=> Propanoyl phosphate + CoA (R00921, EC 2.3.1.8). Catalysed by phosphate acetyltransferase: pta (ACSC9U_00590).
  Thiamin diphosphate + 2-Oxobutanoate => 2-(alpha-Hydroxypropyl)thiamine diphosphate. 2-Oxobutanoate + Thiamin diphosphate <=> 2-(alpha-Hydroxypropyl)thiamine diphosphate + CO2 (R10996, EC 1.2.4.4). Catalysed by 2-oxoisovalerate dehydrogenase E1 component subunit alpha: pdhA (ACSC9U_00780).
  2-(alpha-Hydroxypropyl)thiamine diphosphate + Enzyme N6-(lipoyl)lysine <=> Enzyme N6-(S-propyldihydrolipoyl)lysine + Thiamin diphosphate (R10997, EC 1.2.4.4). Catalysed by 2-oxoisovalerate dehydrogenase E1 component subunit alpha: pdhA.
  Enzyme N6-(dihydrolipoyl)lysine => Enzyme N6-(lipoyl)lysine. Enzyme N6-(dihydrolipoyl)lysine + NAD+ <=> Enzyme N6-(lipoyl)lysine + NADH + H+ (R07618, EC 1.8.1.4). Catalysed by dihydrolipoyl dehydrogenase: lpdA (ACSC9U_06135), lpdA (ACSC9U_09890).
  Propenoyl-CoA => Propanoyl-CoA. Propanoyl-CoA + NADP+ <=> Propenoyl-CoA + NADPH + H+ (R00919, EC 1.3.1.-). Catalysed by acrylyl-CoA reductase (NADPH): acuI (ACSC9U_09225).
  3-Oxopropanoate <=> beta-Alanine. L-Alanine + 3-Oxopropanoate <=> Pyruvate + beta-Alanine (R00907, EC 2.6.1.18). Catalysed by beta-alanine--pyruvate transaminase: ACSC9U_21600.
  Acetyl-CoA => Malonyl-CoA. ATP + Acetyl-CoA + HCO3- <=> ADP + Orthophosphate + Malonyl-CoA (R00742, EC 6.4.1.2). Catalysed by acetyl-CoA carboxylase, biotin carboxylase subunit: accC (ACSC9U_21990); acetyl-CoA carboxylase carboxyl transferase subunit beta: accD (ACSC9U_16860).
  Succinate <=> Succinyl-CoA. ATP + Succinate + CoA <=> ADP + Orthophosphate + Succinyl-CoA (R00405, EC 6.2.1.5). Catalysed by succinyl-CoA synthetase alpha subunit: sucD (ACSC9U_06145); succinyl-CoA synthetase beta subunit: sucC (ACSC9U_06140).

The pathway described above: Propanoate metabolism - Pseudomonas solani PSBB082
KEGG pathway psob00640
Class: Metabolism > Carbohydrate metabolism
